benzoyl-CoA biosynthesis in Diaphorobacter nitroreducens
Subsystem of Diaphorobacter-nitroreducens (paromita98/RECONSTRUCTION-OF-GENOME-SCALE-METABOLIC-MODEL), a genome-scale metabolic model of Diaphorobacter nitroreducens. It holds 60 reactions and 7 genes.

reaction | equation | compartment | EC | gene rule | PMID
Succinyl-CoA:acetyl-CoA C-acyltransferase | CoA + 3-Oxoadipyl-CoA => Acetyl-CoA + Succinyl-CoA | cytosol | 2.3.1.9, 2.3.1.16 | NZ_CP016278_1_1199735_1200904 or NZ_CP016278_1_824498_825670 | -
acetyl-CoA:propanoyl-CoA 2-C-acetyltransferase | Acetyl-CoA + Propionyl-CoA <=> CoA + 2-Methylacetoacetyl-CoA | cytosol | 2.3.1.9, 2.3.1.16 | NZ_CP016278_1_1199735_1200904 or NZ_CP016278_1_824498_825670 | -
butanoyl-CoA:acetyl-CoA C-butanoyltransferase | Acetyl-CoA + Butyryl-CoA <=> CoA + 3-Oxohexanoyl-CoA | cytosol | 2.3.1.9, 2.3.1.16 | NZ_CP016278_1_1199735_1200904 or NZ_CP016278_1_824498_825670 | -
(S)-Hydroxyhexanoyl-CoA:NAD+ oxidoreductase | NAD + (S)-Hydroxyhexanoyl-CoA <=> H+ + NADH + 3-Oxohexanoyl-CoA | cytosol | 1.1.1.35 | NZ_CP016278_1_3775333_3777411 or NZ_CP016278_1_683472_685577 | -
Octanoyl-CoA:acetyl-CoA C-acyltransferase | Acetyl-CoA + Octanoyl-CoA <=> CoA + 3-Oxodecanoyl-CoA | cytosol | 2.3.1.9, 2.3.1.16 | NZ_CP016278_1_1199735_1200904 or NZ_CP016278_1_824498_825670 | -
(S)-Hydroxydecanoyl-CoA:NAD+ oxidoreductase | NAD + (S)-Hydroxydecanoyl-CoA <=> H+ + NADH + 3-Oxodecanoyl-CoA | cytosol | 1.1.1.35 | NZ_CP016278_1_3775333_3777411 or NZ_CP016278_1_683472_685577 | -
myristoyl-CoA:acetylCoA C-myristoyltransferase | Acetyl-CoA + Myristoyl-CoA <=> CoA + 3-Oxopalmitoyl-CoA | cytosol | 2.3.1.9, 2.3.1.16 | NZ_CP016278_1_1199735_1200904 or NZ_CP016278_1_824498_825670 | -
(S)-3-Hydroxyhexadecanoyl-CoA:NAD+ oxidoreductase | NAD + (S)-3-Hydroxyhexadecanoyl-CoA <=> H+ + NADH + 3-Oxopalmitoyl-CoA | cytosol | 1.1.1.35 | NZ_CP016278_1_3775333_3777411 or NZ_CP016278_1_683472_685577 | -
Decanoyl-CoA:acetyl-CoA C-acyltransferase | Acetyl-CoA + Decanoyl-CoA <=> CoA + 3-Oxododecanoyl-CoA | cytosol | 2.3.1.9, 2.3.1.16 | NZ_CP016278_1_1199735_1200904 or NZ_CP016278_1_824498_825670 | -
(S)-3-Hydroxydodecanoyl-CoA:NAD+ oxidoreductase | NAD + (S)-3-Hydroxydodecanoyl-CoA <=> H+ + NADH + 3-Oxododecanoyl-CoA | cytosol | 1.1.1.35 | NZ_CP016278_1_3775333_3777411 or NZ_CP016278_1_683472_685577 | -
Hexanoyl-CoA:acetyl-CoA C-acyltransferase | Acetyl-CoA + Hexanoyl-CoA <=> CoA + 3-Oxooctanoyl-CoA | cytosol | 2.3.1.9, 2.3.1.16 | NZ_CP016278_1_1199735_1200904 or NZ_CP016278_1_824498_825670 | -
(S)-Hydroxyoctanoyl-CoA:NAD+ oxidoreductase | NAD + (S)-Hydroxyoctanoyl-CoA <=> H+ + NADH + 3-Oxooctanoyl-CoA | cytosol | 1.1.1.35 | NZ_CP016278_1_3775333_3777411 or NZ_CP016278_1_683472_685577 | -
rxn03796 | CoA + Benzoyl acetyl-CoA <=> H+ + Acetyl-CoA + Benzoyl-CoA | cytosol | 2.3.1.9, 2.3.1.16 | NZ_CP016278_1_1199735_1200904 or NZ_CP016278_1_824498_825670 | -
Acyl-CoA:acetyl-CoA C-acyltransferase | Acetyl-CoA + Acyl-CoA <=> CoA + 3-Oxoacyl-CoA | cytosol | 2.3.1.9, 2.3.1.16 | NZ_CP016278_1_1199735_1200904 or NZ_CP016278_1_824498_825670 | -
(3S)-3-Hydroxyacyl-CoA:NAD+ oxidoreductase | NAD + (S)-3-Hydroxyacyl-CoA <=> H+ + NADH + 3-Oxoacyl-CoA | cytosol | 1.1.1.35 | NZ_CP016278_1_3775333_3777411 or NZ_CP016278_1_683472_685577 | -
Lauroyl-CoA:acetyl-CoA C-acyltransferase | Acetyl-CoA + Lauroyl-CoA <=> CoA + 3-Oxotetradecanoyl-CoA | cytosol | 2.3.1.9, 2.3.1.16 | NZ_CP016278_1_1199735_1200904 or NZ_CP016278_1_824498_825670 | -
(S)-3-Hydroxytetradecanoyl-CoA:NAD+ oxidoreductase | H+ + NADH + 3-Oxotetradecanoyl-CoA => NAD + (S)-3-Hydroxytetradecanoyl-CoA | cytosol | 1.1.1.35 | NZ_CP016278_1_3775333_3777411 or NZ_CP016278_1_683472_685577 | -
(S)-3-Hydroxytetradecanoyl-CoA hydro-lyase | (S)-3-Hydroxytetradecanoyl-CoA <=> H2O + (2E)-Tetradecenoyl-CoA | cytosol | 4.2.1.17 | NZ_CP016278_1_3775399_3777378 or NZ_CP016278_1_683529_685577 | -
rxn07681 | Acetyl-CoA + OPC6-CoA <=> CoA + 3-Oxo-OPC8-CoA | cytosol | 2.3.1.9, 2.3.1.16 | NZ_CP016278_1_1199735_1200904 or NZ_CP016278_1_824498_825670 | -
rxn07680 | NAD + 3-Hydroxy-OPC8-CoA <=> H+ + NADH + 3-Oxo-OPC8-CoA | cytosol | 1.1.1.35 | NZ_CP016278_1_3775333_3777411 or NZ_CP016278_1_683472_685577 | -
rxn07685 | Acetyl-CoA + OPC4-CoA <=> CoA + 3-Oxo-OPC6-CoA | cytosol | 2.3.1.9, 2.3.1.16 | NZ_CP016278_1_1199735_1200904 or NZ_CP016278_1_824498_825670 | -
rxn07684 | NAD + 3-Hydroxy-OPC6-CoA <=> H+ + NADH + 3-Oxo-OPC6-CoA | cytosol | 1.1.1.35 | NZ_CP016278_1_3775333_3777411 or NZ_CP016278_1_683472_685577 | -
rxn07689 | Acetyl-CoA + (+)-7-Isojasmonic acid CoA <=> CoA + 3-Oxo-OPC4-CoA | cytosol | 2.3.1.9, 2.3.1.16 | NZ_CP016278_1_1199735_1200904 or NZ_CP016278_1_824498_825670 | -
rxn07688 | NAD + 3-Hydroxy-OPC4-CoA <=> H+ + NADH + 3-Oxo-OPC4-CoA | cytosol | 1.1.1.35 | NZ_CP016278_1_3775333_3777411 or NZ_CP016278_1_683472_685577 | -
rxn07727 | Acetyl-CoA + (4Z,7Z,10Z,13Z,16Z,19Z)-Docosahexaenoyl-CoA <=> CoA + (6Z,9Z,12Z,15Z,18Z,21Z)-3-Oxotetracosahexa-6,9,12,15,18,21-enoyl-CoA | cytosol | 2.3.1.9, 2.3.1.16 | NZ_CP016278_1_1199735_1200904 or NZ_CP016278_1_824498_825670 | -
rxn07743 | Acetyl-CoA + (4Z,7Z,10Z,13Z,16Z)-Docosapentaenoyl-CoA <=> CoA + (6Z,9Z,12Z,15Z,18Z)-3-Oxotetracosapenta-6,9,12,15,18-enoyl-CoA | cytosol | 2.3.1.9, 2.3.1.16 | NZ_CP016278_1_1199735_1200904 or NZ_CP016278_1_824498_825670 | -
7-methyl-3-oxo-6-octenoyl-CoA:acetyl-CoA C-acyltransferase | CoA + 7-Methyl-3-oxo-6-octenoyl-CoA <=> Acetyl-CoA + 5-Methylhex-4-enoyl-CoA | cytosol | 2.3.1.9, 2.3.1.16 | NZ_CP016278_1_1199735_1200904 or NZ_CP016278_1_824498_825670 | -
3-methylcrotonyl-CoA:acetyl-CoA C-acyltransferase | CoA + 5-Methyl-3-oxo-4-hexenoyl-CoA <=> H+ + Acetyl-CoA + Dimethylacryloyl-CoA | cytosol | 2.3.1.9, 2.3.1.16 | NZ_CP016278_1_1199735_1200904 or NZ_CP016278_1_824498_825670 | -
3-Hydroxyisopentyl-CoA hydro-lyase | 3-Hydroxyisovaleryl-CoA <=> H2O + H+ + Dimethylacryloyl-CoA | cytosol | 4.2.1.17 | NZ_CP016278_1_3775399_3777378 or NZ_CP016278_1_683529_685577 | -
(S)-3-Hydroxybutanoyl-CoA:NAD+ oxidoreductase | NAD + (S)-3-Hydroxybutyryl-CoA <=> H+ + NADH + Acetoacetyl-CoA | cytosol | 1.1.1.35 | NZ_CP016278_1_3775333_3777411 or NZ_CP016278_1_683472_685577 | -
3-Hydroxypropionyl-CoA hydro-lyase | 3-Hydroxypropanoyl-CoA <=> H2O + Acrylyl-CoA | cytosol | 4.2.1.17 | NZ_CP016278_1_3775399_3777378 or NZ_CP016278_1_683529_685577 | -
(S)-3-Hydroxydodecanoyl-CoA hydro-lyase | (S)-3-Hydroxydodecanoyl-CoA <=> H2O + (2E)-Dodecenoyl-CoA | cytosol | 4.2.1.17 | NZ_CP016278_1_3775399_3777378 or NZ_CP016278_1_683529_685577 | -
(2S,3S)-3-Hydroxy-2-methylbutanoyl-CoA hydro-liase | 2-methyl-3-hydroxy-butyryl-CoA <=> H2O + Tiglyl-CoA | cytosol | 4.2.1.17 | NZ_CP016278_1_3775399_3777378 or NZ_CP016278_1_683529_685577 | -
Enoyl-CoA-hydratase-1 | H2O + H+ + Tiglyl-CoA <=> 3-Hydroxy-2-methyl-butyryl-CoA | cytosol | 4.2.1.17 | NZ_CP016278_1_3775399_3777378 or NZ_CP016278_1_683529_685577 | -
(S)-3-Hydroxyisobutyryl-CoA hydro-lyase | H2O + Methacrylyl-CoA <=> (S)-3-Hydroxyisobutyryl-CoA | cytosol | 4.2.1.17 | NZ_CP016278_1_3775399_3777378 or NZ_CP016278_1_683529_685577 | -
(S)-3-Hydroxyhexadecanoyl-CoA hydro-lyase | (S)-3-Hydroxyhexadecanoyl-CoA <=> H2O + (2E)-Hexadecenoyl-CoA | cytosol | 4.2.1.17 | NZ_CP016278_1_3775399_3777378 or NZ_CP016278_1_683529_685577 | -
(S)-Hydroxydecanoyl-CoA hydro-lyase | (S)-Hydroxydecanoyl-CoA <=> H2O + (2E)-Decenoyl-CoA | cytosol | 4.2.1.17 | NZ_CP016278_1_3775399_3777378 or NZ_CP016278_1_683529_685577 | -
(S)-Hydroxyoctanoyl-CoA hydro-lyase | (S)-Hydroxyoctanoyl-CoA <=> H2O + (2E)-Octenoyl-CoA | cytosol | 4.2.1.17 | NZ_CP016278_1_3775399_3777378 or NZ_CP016278_1_683529_685577 | -
(S)-Hydroxyhexanoyl-CoA hydro-lyase | (S)-Hydroxyhexanoyl-CoA <=> H2O + (2E)-Hexenoyl-CoA | cytosol | 4.2.1.17 | NZ_CP016278_1_3775399_3777378 or NZ_CP016278_1_683529_685577 | -
3alpha,7alpha,24-trihydroxy-5beta-cholestanoyl-CoA:NAD+ oxidoreductase | NAD + 3alpha,7alpha,24-Trihydroxy-5beta-cholestanoyl-CoA <=> H+ + NADH + 3alpha,7alpha-Dihydroxy-5beta-24-oxocholestanoyl-CoA | cytosol | 1.1.1.35 | NZ_CP016278_1_3775333_3777411 or NZ_CP016278_1_683472_685577 | -
acetyl-CoA C-acyltransferase, putative / 3-ketoacyl-CoA thiolase, putative | CoA + 3alpha,7alpha-Dihydroxy-5beta-24-oxocholestanoyl-CoA => Propionyl-CoA + Chenodeoxyglycocholoyl-CoA | cytosol | 2.3.1.9, 2.3.1.16 | NZ_CP016278_1_1199735_1200904 or NZ_CP016278_1_824498_825670 | -
3alpha,7alpha,12alpha,24-tetrahydroxy-5beta-cholestanoyl-CoA:NAD+ oxidoreductase | NAD + 3alpha,7alpha,12alpha,24-Tetrahydroxy-5beta-cholestanoyl-CoA <=> H+ + NADH + 3alpha,7alpha,12alpha-Trihydroxy-5beta-24-oxocholestanoyl-CoA | cytosol | 1.1.1.35 | NZ_CP016278_1_3775333_3777411 or NZ_CP016278_1_683472_685577 | -
3alpha,7alpha,12alpha,24-tetrahydroxy-5beta-cholestanoyl-CoA:NAD+ oxidoreductase | NAD + (24R,25R)-3alpha,7alpha,12alpha,24-Tetrahydroxy-5beta-cholestan-26- oyl-CoA <=> H+ + NADH + 3alpha,7alpha,12alpha-Trihydroxy-5beta-24-oxocholestanoyl-CoA | cytosol | 1.1.1.35 | NZ_CP016278_1_3775333_3777411 or NZ_CP016278_1_683472_685577 | -
(3S)-3-Hydroxyacyl-CoA:NAD+ oxidoreductase | NAD + (Hydroxymethylphenyl)succinyl-CoA <=> H+ + NADH + Benzoylsuccinyl-CoA | cytosol | 1.1.1.35 | NZ_CP016278_1_3775333_3777411 or NZ_CP016278_1_683472_685577 | -
cis-2-Methyl-5-isopropylhexa-2,5-dienoyl-CoA hydro-lyase | H2O + cis-2-Methyl-5-isopropylhexa-2,5-dienoyl-CoA <=> 3-Hydroxy-2,6-dimethyl-5-methylene-heptanoyl-CoA | cytosol | 4.2.1.17 | NZ_CP016278_1_3775399_3777378 or NZ_CP016278_1_683529_685577 | -
trans-2-Methyl-5-isopropylhexa-2,5-dienoyl-CoA hydro-lyase | H2O + trans-2-Methyl-5-isopropylhexa-2,5-dienoyl-CoA <=> 3-Hydroxy-2,6-dimethyl-5-methylene-heptanoyl-CoA | cytosol | 4.2.1.17 | NZ_CP016278_1_3775399_3777378 or NZ_CP016278_1_683529_685577 | -
(S)-3-hydroxyacyl-CoA:NAD+ oxidoreductase | H+ + NADH + 3-Oxoadipyl-CoA => NAD + (3S)-3-Hydroxyadipyl-CoA | cytosol | 1.1.1.35 | NZ_CP016278_1_3775333_3777411 or NZ_CP016278_1_683472_685577 | -
(3S)-3-hydroxyacyl-CoA hydro-lyase | H2O + 5-Carboxy-2-pentenoyl-CoA <=> H+ + (3S)-3-Hydroxyadipyl-CoA | cytosol | 4.2.1.17 | NZ_CP016278_1_3775399_3777378 or NZ_CP016278_1_683529_685577 | -
(3S)-3-Hydroxyacyl-CoA hydro-lyase | (S)-3-Hydroxyacyl-CoA <=> H2O + trans-2-Enoyl-CoA | cytosol | 4.2.1.17 | NZ_CP016278_1_3775399_3777378 or NZ_CP016278_1_683529_685577 | -
(3R)-3-Hydroxyacyl-CoA hydro-lyase | (R)-3-Hydroxyacyl-CoA <=> H2O + cis-2,3-Dehydroacyl-CoA | cytosol | 4.2.1.17 | NZ_CP016278_1_3775399_3777378 or NZ_CP016278_1_683529_685577 | -
rxn07679 | 3-Hydroxy-OPC8-CoA <=> H2O + trans-2-Enoyl-OPC8-CoA | cytosol | 4.2.1.17 | NZ_CP016278_1_3775399_3777378 or NZ_CP016278_1_683529_685577 | -
rxn07683 | 3-Hydroxy-OPC6-CoA <=> H2O + trans-2-Enoyl-OPC6-CoA | cytosol | 4.2.1.17 | NZ_CP016278_1_3775399_3777378 or NZ_CP016278_1_683529_685577 | -
rxn07687 | 3-Hydroxy-OPC4-CoA <=> H2O + trans-2-Enoyl-OPC4-CoA | cytosol | 4.2.1.17 | NZ_CP016278_1_3775399_3777378 or NZ_CP016278_1_683529_685577 | -
3-hydroxy-5-methylhex-4-enoyl-CoA hydro-lyase | H2O + (2E)-5-Methylhexa-2,4-dienoyl-CoA <=> 3-Hydroxy-5-methylhex-4-enoyl-CoA | cytosol | 4.2.1.17 | NZ_CP016278_1_3775399_3777378 or NZ_CP016278_1_683529_685577 | -
3-hydroxy-5-methylhex-4-enoyl-CoA:NAD+ oxidoreductase | NAD + 3-Hydroxy-5-methylhex-4-enoyl-CoA <=> H+ + NADH + 5-Methyl-3-oxo-4-hexenoyl-CoA | cytosol | 1.1.1.35 | NZ_CP016278_1_3775333_3777411 or NZ_CP016278_1_683472_685577 | -
3-hydroxyacyl-CoA dehydratase (3-hydroxyoctadecanoyl-CoA) | (S)-3-Hydroxyoctadecanoyl-CoA <=> H2O + (2E)-Octadecenoyl-CoA | cytosol | 4.2.1.17 | NZ_CP016278_1_3775399_3777378 or NZ_CP016278_1_683529_685577 | -
3-hydroxyacyl-CoA dehydrogenase (3-oxooctadecanoyl-CoA) | NAD + (S)-3-Hydroxyoctadecanoyl-CoA => H+ + NADH + 3-Oxostearoyl-CoA | cytosol | 1.1.1.35 | NZ_CP016278_1_3775333_3777411 or NZ_CP016278_1_683472_685577 | -
3-ketoacyl-CoA thiolase | CoA + 3-Oxostearoyl-CoA => H+ + Acetyl-CoA + Palmitoyl-CoA | cytosol | 2.3.1.9, 2.3.1.16 | NZ_CP016278_1_1199735_1200904 or NZ_CP016278_1_824498_825670 | -
Enoyl-CoA hydratase | H2O + H+ + Methacrylyl-CoA <=> 3-Hydroxyisobutyryl-CoA | cytosol | 4.2.1.17 | NZ_CP016278_1_3775399_3777378 or NZ_CP016278_1_683529_685577 | -
3-Hydroxy-2-methylpropanoate:NAD+ oxidoreductase | NAD + (2R)-3-hydroxy-2-methylpropanoate <=> H+ + NADH + (2S)-2-methyl-3-oxopropanoate | cytosol | 1.1.1.35 | NZ_CP016278_1_3775333_3777411 or NZ_CP016278_1_683472_685577 or NZ_CP016278_1_1116333_1117208 | -

Genes: NZ_CP016278_1_1199735_1200904, NZ_CP016278_1_824498_825670, NZ_CP016278_1_3775333_3777411, NZ_CP016278_1_683472_685577, NZ_CP016278_1_3775399_3777378, NZ_CP016278_1_683529_685577, NZ_CP016278_1_1116333_1117208